# Aminoacyl-tRNA biosynthesis - Xanthomonas oryzae pv. oryzae PXO99A
KEGG pathway xop00970
Organism: Xanthomonas oryzae pv. oryzae PXO99A (Prokaryotes > Bacteria > other Gammaproteobacteria > Xanthomonas)
Derived from the reference map by orthology, which does not show that the pathway is active here.
Class: Genetic Information Processing > Translation

Reactions:
  L-Tyrosine => L-Tyrosyl-tRNA(Tyr). ATP + L-Tyrosine + tRNA(Tyr) <=> AMP + Diphosphate + L-Tyrosyl-tRNA(Tyr) (R02918, EC 6.1.1.1). Catalysed by tyrosyl-tRNA synthetase: tyrS (PXO_02940).
  L-Alanine => L-Alanyl-tRNA. ATP + L-Alanine + tRNA(Ala) <=> AMP + Diphosphate + L-Alanyl-tRNA (R03038, EC 6.1.1.7). Catalysed by alanyl-tRNA synthetase: alaS (PXO_00147).
  L-Arginine => L-Arginyl-tRNA(Arg). ATP + L-Arginine + tRNA(Arg) <=> AMP + Diphosphate + L-Arginyl-tRNA(Arg) (R03646, EC 6.1.1.19). Catalysed by arginyl-tRNA synthetase: argS (PXO_02918).
  L-Asparagine => L-Asparaginyl-tRNA(Asn). ATP + L-Asparagine + tRNA(Asn) <=> AMP + Diphosphate + L-Asparaginyl-tRNA(Asn) (R03648, EC 6.1.1.22). Catalysed by asparaginyl-tRNA synthetase: asnS (PXO_00748).
  L-Cysteine => L-Cysteinyl-tRNA(Cys). ATP + L-Cysteine + tRNA(Cys) <=> AMP + Diphosphate + L-Cysteinyl-tRNA(Cys) (R03650, EC 6.1.1.16). Catalysed by cysteinyl-tRNA synthetase: cysS (PXO_00355).
  L-Glutamine => Glutaminyl-tRNA. ATP + L-Glutamine + tRNA(Gln) <=> AMP + Diphosphate + Glutaminyl-tRNA (R03652, EC 6.1.1.18). Catalysed by glutaminyl-tRNA synthetase: glnS (PXO_04610).
  Glycine => Glycyl-tRNA(Gly). ATP + Glycine + tRNA(Gly) <=> AMP + Diphosphate + Glycyl-tRNA(Gly) (R03654, EC 6.1.1.14). Catalysed by glycyl-tRNA synthetase alpha chain: glyQ (PXO_03831); glycyl-tRNA synthetase beta chain: glyS (PXO_03829).
  L-Histidine => L-Histidyl-tRNA(His). ATP + L-Histidine + tRNA(His) <=> AMP + Diphosphate + L-Histidyl-tRNA(His) (R03655, EC 6.1.1.21). Catalysed by histidyl-tRNA synthetase: hisS (PXO_00827).
  L-Isoleucine => L-Isoleucyl-tRNA(Ile). ATP + L-Isoleucine + tRNA(Ile) <=> AMP + Diphosphate + L-Isoleucyl-tRNA(Ile) (R03656, EC 6.1.1.5). Catalysed by isoleucyl-tRNA synthetase: ileS (PXO_05535).
  L-Leucine => L-Leucyl-tRNA. ATP + L-Leucine + tRNA(Leu) <=> AMP + Diphosphate + L-Leucyl-tRNA (R03657, EC 6.1.1.4). Catalysed by leucyl-tRNA synthetase: leuS (PXO_01874).
  L-Lysine => L-Lysyl-tRNA. ATP + L-Lysine + tRNA(Lys) <=> AMP + Diphosphate + L-Lysyl-tRNA (R03658, EC 6.1.1.6). Catalysed by lysyl-tRNA synthetase, class II: lysS (PXO_00071).
  L-Methionine => L-Methionyl-tRNA. ATP + L-Methionine + tRNA(Met) <=> AMP + Diphosphate + L-Methionyl-tRNA (R03659, EC 6.1.1.10). Catalysed by methionyl-tRNA synthetase: metG (PXO_01790).
  L-Methionyl-tRNA + 10-Formyltetrahydrofolate <=> Tetrahydrofolate + N-Formylmethionyl-tRNA (R03940, EC 2.1.2.9). Catalysed by methionyl-tRNA formyltransferase: fmt (PXO_04056).
  L-Phenylalanine => L-Phenylalanyl-tRNA(Phe). ATP + L-Phenylalanine + tRNA(Phe) <=> AMP + Diphosphate + L-Phenylalanyl-tRNA(Phe) (R03660, EC 6.1.1.20). Catalysed by phenylalanyl-tRNA synthetase alpha chain: pheS (PXO_01387); phenylalanyl-tRNA synthetase beta chain: pheT (PXO_01388).
  L-Proline => L-Prolyl-tRNA(Pro). ATP + L-Proline + tRNA(Pro) <=> AMP + Diphosphate + L-Prolyl-tRNA(Pro) (R03661, EC 6.1.1.15). Catalysed by prolyl-tRNA synthetase: proS (PXO_03186).
  L-Serine => L-Seryl-tRNA(Ser). ATP + L-Serine + tRNA(Ser) <=> AMP + Diphosphate + L-Seryl-tRNA(Ser) (R03662, EC 6.1.1.11). Catalysed by seryl-tRNA synthetase: serS (PXO_01077), serS (PXO_06242).
  L-Threonine => L-Threonyl-tRNA(Thr). ATP + L-Threonine + tRNA(Thr) <=> AMP + Diphosphate + L-Threonyl-tRNA(Thr) (R03663, EC 6.1.1.3). Catalysed by threonyl-tRNA synthetase: thrS (PXO_01383).
  L-Tryptophan => L-Tryptophanyl-tRNA(Trp). ATP + L-Tryptophan + tRNA(Trp) <=> AMP + Diphosphate + L-Tryptophanyl-tRNA(Trp) (R03664, EC 6.1.1.2). Catalysed by tryptophanyl-tRNA synthetase: trpS (PXO_02854).
  L-Valine => L-Valyl-tRNA(Val). ATP + L-Valine + tRNA(Val) <=> AMP + Diphosphate + L-Valyl-tRNA(Val) (R03665, EC 6.1.1.9). Catalysed by valyl-tRNA synthetase: valS (PXO_02657).
  L-Aspartate => L-Aspartyl-tRNA(Asp). tRNA(Asp) + L-Aspartate + ATP <=> L-Aspartyl-tRNA(Asp) + Diphosphate + AMP (R05577, EC 6.1.1.12). Catalysed by aspartyl-tRNA synthetase: aspS (PXO_01552).
  L-Glutamate => L-Glutamyl-tRNA(Glu). tRNA(Glu) + L-Glutamate + ATP <=> L-Glutamyl-tRNA(Glu) + Diphosphate + AMP (R05578, EC 6.1.1.17). Catalysed by glutamyl-tRNA synthetase: gltX (PXO_04820).
  L-Serine => L-Seryl-tRNA(Sec). ATP + L-Serine + tRNA(Sec) <=> AMP + Diphosphate + L-Seryl-tRNA(Sec) (R08218, EC 6.1.1.11). Catalysed by seryl-tRNA synthetase: serS.

Other genes on the map:
  PXO_rna15: tRNA-Ala [K14218]
  PXO_rna17: tRNA-Ala [K14218]
  PXO_rna51: tRNA-Ala [K14218]
  PXO_rna58: tRNA-Ala [K14218]
  PXO_rna12: tRNA-Ala [K14218]
  PXO_rna24: tRNA-Arg [K14219]
  PXO_rna53: tRNA-Arg [K14219]
  PXO_rna45: tRNA-Arg [K14219]
  PXO_rna10: tRNA-Arg [K14219]
  PXO_rna11: tRNA-Arg [K14219]
  PXO_rna33: tRNA-Asn [K14220]
  PXO_rna39: tRNA-Asp [K14221]
  PXO_rna40: tRNA-Asp [K14221]
  PXO_rna22: tRNA-Cys [K14222]
  PXO_rna0: tRNA-Gln [K14223]
  PXO_rna3: tRNA-Gln [K14223]
  PXO_rna18: tRNA-Glu [K14224]
  PXO_rna14: tRNA-Glu [K14224]
  PXO_rna16: tRNA-Glu [K14224]
  PXO_rna5: tRNA-Gly [K14225]
  PXO_rna36: tRNA-Gly [K14225]
  PXO_rna21: tRNA-Gly [K14225]
  PXO_rna23: tRNA-Gly [K14225]
  PXO_rna44: tRNA-His [K14226]
  PXO_rna50: tRNA-Ile [K14227]
  PXO_rna57: tRNA-Ile [K14227]
  PXO_rna35: tRNA-Leu [K14228]
  PXO_rna29: tRNA-Leu [K14228]
  PXO_rna42: tRNA-Leu [K14228]
  PXO_rna20: tRNA-Leu [K14228]
  PXO_rna27: tRNA-Leu [K14228]
  PXO_rna19: tRNA-Leu [K14228]
  PXO_rna43: tRNA-Lys [K14229]
  PXO_rna28: tRNA-Lys [K14229]
  PXO_rna1: tRNA-Met [K14230]
  PXO_rna2: tRNA-Met [K14230]
  PXO_rna34: tRNA-Met [K14230]
  PXO_rna30: tRNA-Phe [K14231]
  PXO_rna46: tRNA-Pro [K14232]
  PXO_rna31: tRNA-Pro [K14232]
  PXO_rna13: tRNA-Pro [K14232]
  PXO_rna9: tRNA-Ser [K14233]
  PXO_rna25: tRNA-Ser [K14233]
  PXO_rna26: tRNA-Ser [K14233]
  PXO_rna38: tRNA-Ser [K14233]
  PXO_rna37: tRNA-Ser [K14233]
  PXO_rna6: tRNA-Thr [K14234]
  PXO_rna8: tRNA-Thr [K14234]
  PXO_rna54: tRNA-Thr [K14234]
  PXO_rna7: tRNA-Trp [K14235]
  PXO_rna4: tRNA-Tyr [K14236]
  PXO_rna32: tRNA-Val [K14237]
  PXO_rna41: tRNA-Val [K14237]
  PXO_rna47: tRNA-Val [K14237]
